One subsystem of AGORA2 Veillonella sp oral taxon 780 str F0422, a genome-scale metabolic model of Veillonella sp oral taxon 780 str F0422, version 2.01: 18 reactions and 6 genes.

- chorismate => 4-hydroxybenzoate + Pyruvate in the cytosol. Chorismate pyruvate lyase (EC 4.1.3.40), no gene assigned. MetaNetX MNXR1161.
- 4-hydroxybenzoate + all-trans-Octaprenyl diphosphate => 3-Octaprenyl-4-hydroxybenzoate + Diphosphate in the cytosol. Hydroxybenzoate octaprenyltransferase (EC 2.5.1.39), no gene assigned. MetaNetX MNXR55621.
- 3-Octaprenyl-4-hydroxybenzoate + proton => 2-Octaprenylphenol + Carbon dioxide in the cytosol. Octaprenyl-hydroxybenzoate decarboxylase (EC 4.1.1.-), no gene assigned. MetaNetX MNXR3978.
- 2-Octaprenylphenol + 2 ATP + 3 Water + Nicotinamide adenine dinucleotide => 2-Octaprenyl-6-hydroxyphenol + 2 ADP + 3 proton + Nicotinamide adenine dinucleotide - reduced + 2 hydrogenphosphate in the cytosol. 2-Octaprenylphenol hydroxylase (anaerobic), no gene assigned. MetaNetX MNXR3981.
- 2-Octaprenyl-6-hydroxyphenol + S-Adenosyl-L-methionine => 2-Octaprenyl-6-methoxyphenol + S-Adenosyl-L-homocysteine + proton in the cytosol. 2-octaprenyl-6-hydroxyphenol methylase (EC 2.1.1.222, 2.1.1.64), no gene assigned. MetaNetX MNXR3953.
- 2-Octaprenyl-6-methoxyphenol + 2 ATP + 3 Water + Nicotinamide adenine dinucleotide => 2-Octaprenyl-6-methoxy-1,4-benzoquinol + 2 ADP + 3 proton + Nicotinamide adenine dinucleotide - reduced + 2 hydrogenphosphate in the cytosol. 2-octaprenyl-6-methoxyphenol hydroxylase (anaerobic) (EC 1.14.13.-), no gene assigned.
- 2-Octaprenyl-6-methoxy-1,4-benzoquinol + S-Adenosyl-L-methionine => 2-Octaprenyl-3-methyl-6-methoxy- 1,4-benzoquinol + S-Adenosyl-L-homocysteine + proton in the cytosol. 2-Octaprenyl-6-methoxy-benzoquinol methylase (EC 2.1.1.201), no gene assigned. MetaNetX MNXR69584.
- 2-Octaprenyl-3-methyl-6-methoxy- 1,4-benzoquinol + 2 ATP + 3 Water + Nicotinamide adenine dinucleotide => 2-Octaprenyl-3-methyl-5-hydroxy-6-methoxy-1,4-benzoquinol + 2 ADP + 3 proton + Nicotinamide adenine dinucleotide - reduced + 2 hydrogenphosphate in the cytosol. 2-Octaprenyl-3-methyl-6-methoxy-1,4-benzoquinol hydroxylase (anaerobic) (EC 1.14.13.-), no gene assigned. MetaNetX MNXR69587.
- 2-Octaprenyl-3-methyl-5-hydroxy-6-methoxy-1,4-benzoquinol + S-Adenosyl-L-methionine => S-Adenosyl-L-homocysteine + proton + Ubiquinol-8 in the cytosol. 3-Dimethylubiquinonol 3-methyltransferase (EC 2.1.1.64), no gene assigned. MetaNetX MNXR1632.
- chorismate <=> Isochorismate in the cytosol. isochorismate synthase (EC 5.4.99.6), encoded by HMPREF9200_RS06005 or HMPREF9200_RS06005. MetaNetX MNXR3070.
- 2-Oxoglutarate + proton + Isochorismate => 2-Succinyl-5-enolpyruvyl-6-hydroxy-3-cyclohexene-1-carboxylate + Carbon dioxide in the cytosol. 2-succinyl-5-enolpyruvyl-6-hydroxy-3-cyclohexene-1-carboxylic-acid synthase (EC 2.2.1.9), encoded by HMPREF9200_RS06010. MetaNetX MNXR57284.
- 2-Succinyl-5-enolpyruvyl-6-hydroxy-3-cyclohexene-1-carboxylate => 2-Succinyl-6-hydroxy-2,4-cyclohexadiene-1-carboxylate + Pyruvate in the cytosol. 2-succinyl-6-hydroxy-2,4-cyclohexadiene-1-carboxylate synthase (EC 4.2.99.20), encoded by HMPREF9200_RS06015. MetaNetX MNXR57288.
- 2-Succinyl-6-hydroxy-2,4-cyclohexadiene-1-carboxylate => Water + o-Succinylbenzoate in the cytosol. O-succinylbenzoate-CoA synthase (EC 4.2.1.-), encoded by HMPREF9200_RS06020. MetaNetX MNXR4945.
- ATP + Coenzyme A + o-Succinylbenzoate => AMP + Diphosphate + O-Succinylbenzoyl-CoA in the cytosol. o-succinylbenzoate-CoA ligase (EC 6.2.1.26), encoded by HMPREF9200_RS00115. MetaNetX MNXR4944.
- proton + O-Succinylbenzoyl-CoA => 1,4-Dihydroxy-2-naphthoyl-CoA + Water in the cytosol. 1,4-dihydroxy-2-naphthoyl-CoA synthase, encoded by HMPREF9200_RS00120.
- O-Succinylbenzoyl-CoA => Coenzyme A + 1,4-Dihydroxy-2-naphthoate in the cytosol. naphthoate synthase (EC 4.1.3.36), encoded by HMPREF9200_RS00120. MetaNetX MNXR3857.
- 1,4-Dihydroxy-2-naphthoate + proton + all-trans-Octaprenyl diphosphate => 2-Demethylmenaquinol 8 + Carbon dioxide + Diphosphate in the cytosol. 1,4-dihydroxy-2-naphthoate octaprenyltransferase (EC 2.5.1.74), no gene assigned. MetaNetX MNXR55224.
- 2-Demethylmenaquinol 8 + S-Adenosyl-L-methionine => S-Adenosyl-L-homocysteine + proton + Menaquinol 8 in the cytosol. S-adenosylmethione:2-demthylmenaquinole methyltransferase (menaquinone 8) (EC 2.1.1.163), no gene assigned. MetaNetX MNXR710.

Subsystem: Ubiquinone and other terpenoid-quinone biosynthesis